Transport in Ruminococcus gauvreauii
Subsystem of 438033.10 (emmamglass/ProbioticsAndWomensHealth), a genome-scale metabolic model of Ruminococcus gauvreauii. It holds 42 reactions.
The model file names no subsystems; reactions are grouped by the subsystem or pathway that their identifiers have in BiGG, VMH, KEGG or MetaCyc, so a group may be only a fragment of its pathway.

1. JM_Cre_733 (rxn34088_c)
   Oxaloacetate [extracellular] + H+ [extracellular] + Citrate [extracellular] ⇌ Oxaloacetate [cytosol] + H+ [cytosol] + Citrate [cytosol]

2. Biotin ABC transporter (rxn05223_c)
   BIOT [extracellular] + H2O [extracellular] + ATP [cytosol] → ADP [cytosol] + Phosphate [cytosol] + H+ [cytosol] + BIOT [cytosol]

3. Abc-Type Manganese Permease Complex (rxn05149_c), EC 3.6.3.35, 3.A.1.15.-, 7.2.2.c
   Mn2+ [extracellular] + H2O [extracellular] + ATP [cytosol] ⇌ Mn2+ [cytosol] + ADP [cytosol] + Phosphate [cytosol] + H+ [cytosol]

4. Monosaccharide-Transporting Atpase (rxn05549_c), EC 3.6.3.17
   Thyminose [extracellular] + H2O [extracellular] + ATP [cytosol] → ADP [cytosol] + Phosphate [cytosol] + H+ [cytosol] + Thyminose [cytosol]

5. Chloride/Proton Antiport (rxn08233_c)
   2 Cl- [extracellular] + H+ [extracellular] ⇌ H+ [cytosol] + 2 Cl- [cytosol]

6. Cotransport of L-methionine and H+ (rxn47471_c)
   2 L-Methionine [extracellular] + 2 H+ [extracellular] ⇌ 2 L-Methionine [cytosol] + 2 H+ [cytosol]

7. Light_rxn_1 (rxn31584_c)
   2 NADPH [cytosol] + O2 [cytosol] + 14 H+ [cytosol] → 2 H2O [extracellular] + 2 NADP [cytosol] + 12 H+ [extracellular]

8. - (rxn32502_c)
   L-Glutamate [extracellular] + L-Proline [extracellular] ⇌ L-Glutamate [cytosol] + L-Proline [cytosol]

9. TRANS-RXN-227.cm (rxn29082_c)
   Citrulline [extracellular] ⇌ Citrulline [cytosol]

10. Low-affinity glucose transporter HXT1 (rxn12996_c)
   D-Fructose [extracellular] ⇌ D-Fructose [cytosol]

11. adenosine transport via diffusion (extracellular to periplasm) (rxn08069_c)
   Adenosine [extracellular] ⇌ Adenosine [cytosol]

12. magnesium transport in/out via permease (no H+) (rxn05616_c), EC 1.A.35.-.-
   Mg [extracellular] ⇌ Mg [cytosol]

13. rxn43341_c, EC 7.2.4.2
   2 Na+ [extracellular] + Oxaloacetate [extracellular] + H+ [extracellular] ⇌ CO2 [cytosol] + Pyruvate [cytosol] + 2 Na+ [cytosol]

14. Cotransport of L-leucine and H+ (rxn46214_c)
   2 L-Leucine [extracellular] + 2 H+ [extracellular] ⇌ 2 H+ [cytosol] + 2 L-Leucine [cytosol]

15. Mannose-6-phosphate transport via phosphate antiport (periplasm) (rxn08879_c)
   2 Phosphate [extracellular] + D-mannose-6-phosphate [extracellular] ⇌ 2 Phosphate [cytosol] + D-mannose-6-phosphate [cytosol]

16. MAN6P transport in/out via proton symport (rxn05676_c)
   D-mannose-6-phosphate [extracellular] + H+ [extracellular] ⇌ H+ [cytosol] + D-mannose-6-phosphate [cytosol]

17. Vitamin B6 Transport (Plasma Membrane) (rxn13097_c)
   Pyridoxol [extracellular] ⇌ Pyridoxol [cytosol]

18. Folate Transport (Plasma Membrane) (rxn29888_c)
   Folate [extracellular] ⇌ Folate [cytosol]

19. Thiamine Transport Via Abc System (rxn05177_c), EC 7.6.2.p
   Thiamin [extracellular] + H2O [extracellular] + ATP [cytosol] → ADP [cytosol] + Phosphate [cytosol] + H+ [cytosol] + Thiamin [cytosol]

20. deoxycytidine transport via diffusion (extracellular to periplasm) (rxn08317_c)
   Deoxycytidine [extracellular] ⇌ Deoxycytidine [cytosol]

21. calcium efflux  via ABC system (rxn05513_c), EC 3.6.3.-, 3.6.3.8, 7.2.2.h
   Ca2+ [extracellular] + H2O [extracellular] + ATP [cytosol] ⇌ ADP [cytosol] + Phosphate [cytosol] + Ca2+ [cytosol] + H+ [cytosol]

22. sulfite transport via diffusion (extracellular to periplasm) (rxn09260_c)
   Sulfite [extracellular] ⇌ Sulfite [cytosol]

23. Trans-Rxnbwi-115362.Ce.Maizeexp.Val_Val (rxn05245_c)
   L-Valine [extracellular] ⇌ L-Valine [cytosol]

24. Riboflavin permease (rxn05224_c)
   Riboflavin [extracellular] ⇌ Riboflavin [cytosol]

25. Cotransport of L-phenylalanine and H+ (rxn40745_c)
   2 L-Phenylalanine [extracellular] + 2 H+ [extracellular] ⇌ 2 L-Phenylalanine [cytosol] + 2 H+ [cytosol]

26. Sulfite Reductase (methylmenaquinone) (rxn13746_c)
   3 methymenaquinol 7 [extracellular] + Sulfite [extracellular] ⇌ 3 methylmenaquinone 7 [cytosol] + 3 H2O [cytosol] + H2S [cytosol]

27. Tetrathionate Reductase (rxn13752_c)
   Tetrathionate [extracellular] + methymenaquinol 7 [extracellular] ⇌ 2 H2S2O3 [cytosol] + methylmenaquinone 7 [cytosol]

28. tryptophan uptake (rxn05222_c)
   L-Tryptophan [extracellular] ⇌ L-Tryptophan [cytosol]

29. Rxnbwi-115367.Ce (rxn05166_c)
   Co2+ [extracellular] + H2O [extracellular] + ATP [cytosol] ⇌ ADP [cytosol] + Phosphate [cytosol] + H+ [cytosol] + Co2+ [cytosol]

30. L-Lysine Transport Out Via Proton Antiport Reversible (rxn05305_c)
   L-Lysine [extracellular] + H+ [extracellular] ⇌ L-Lysine [cytosol] + H+ [cytosol]

31. L-Isoleucine Transport In Via Sodium Symport (rxn05241_c)
   L-Isoleucine [extracellular] + Na+ [extracellular] ⇌ L-Isoleucine [cytosol] + Na+ [cytosol]

32. Cotransport of L-alanine and H+ (rxn47859_c)
   2 L-Alanine [extracellular] + 2 H+ [extracellular] ⇌ 2 L-Alanine [cytosol] + 2 H+ [cytosol]

33. Trans-Rxnbwi-115637.Ce.Maizeexp.Tyr_Tyr (rxn05301_c), EC 2.A.3.1.-
   L-Tyrosine [extracellular] + H+ [extracellular] ⇌ H+ [cytosol] + L-Tyrosine [cytosol]

34. D-glucose transport via PEP:Pyr PTS (periplasm) (rxn08612_c)
   D-Glucose [extracellular] + Phosphoenolpyruvate [cytosol] → Pyruvate [cytosol] + D-glucose-6-phosphate [cytosol]

35. sodium independent glutamine/arginine exchange (rxn27379_c)
   L-Arginine [extracellular] + L-Glutamine [extracellular] ⇌ L-Arginine [cytosol] + L-Glutamine [cytosol]

36. Trans-Rxnbwi-115637.Ce.Maizeexp.Thr_Thr (rxn05300_c)
   H+ [extracellular] + L-Threonine [extracellular] ⇌ H+ [cytosol] + L-Threonine [cytosol]

37. Cotransport of L-cysteine and H+ (rxn47074_c)
   2 H+ [extracellular] + 2 L-Cysteine [extracellular] ⇌ 2 H+ [cytosol] + 2 L-Cysteine [cytosol]

38. L-asparate transport via proton symport (3 H) (rxn10155_c)
   L-Aspartate [extracellular] + 3 H+ [extracellular] ⇌ L-Aspartate [cytosol] + 3 H+ [cytosol]

39. Cotransport of L-glycine and H+ (rxn42058_c)
   2 Glycine [extracellular] + 2 H+ [extracellular] ⇌ 2 Glycine [cytosol] + 2 H+ [cytosol]

40. Trans-Rxnbwi-115362.Ce.Maizeexp.Asn_Asn (rxn05220_c)
   L-Asparagine [extracellular] ⇌ L-Asparagine [cytosol]

41. Cotransport of L-serine and H+ (rxn42988_c)
   2 L-Serine [extracellular] + 2 H+ [extracellular] ⇌ 2 L-Serine [cytosol] + 2 H+ [cytosol]

42. Cotransport of L-histidine and H+ (rxn44825_c)
   2 H+ [extracellular] + 2 L-Histidine [extracellular] ⇌ 2 H+ [cytosol] + 2 L-Histidine [cytosol]